A KEGG organism pathway
Organism: Alteromonas macleodii Balearic Sea AD45 (Prokaryotes > Bacteria > other Gammaproteobacteria > Alteromonas)
Derived from the reference map by orthology, which does not show that the pathway is active here.

Genes
  AMBAS45_08330: DNA polymerase III subunit epsilon [K02342; EC 2.7.7.7]
  AMBAS45_16845: putative DNA polymerase [K02342; EC 2.7.7.7]
  AMBAS45_04775: DNA polymerase III subunit alpha [K02337; EC 2.7.7.7]
  AMBAS45_12770: DNA polymerase III subunits gamma and tau [K02343; EC 2.7.7.7]
  AMBAS45_08525: DNA polymerase III subunit delta [K02341; EC 2.7.7.7]
  AMBAS45_09215: putative DNA polymerase III subunit delta [K02340; EC 2.7.7.7]
  AMBAS45_15645: DNA polymerase III subunit chi [K02339; EC 2.7.7.7]
  AMBAS45_00010: DNA polymerase III subunit beta [K02338; EC 2.7.7.7]
  AMBAS45_18295: replicative DNA helicase [K02314; EC 5.6.2.3]
  AMBAS45_03195: DNA primase [K02316; EC 2.7.7.101]
  AMBAS45_00940: single-strand binding protein [K03111]
  AMBAS45_08325: ribonuclease H [K03469; EC 3.1.26.4]
  AMBAS45_04770: ribonuclease HII [K03470; EC 3.1.26.4]
  AMBAS45_00085: DNA polymerase I [K02335; EC 2.7.7.7]
  AMBAS45_09535: NAD-dependent DNA ligase [K01972; EC 6.5.1.2]

This pathway is DNA replication - Alteromonas macleodii Balearic Sea AD45.
KEGG pathway amb03030
Class: Genetic Information Processing > Replication and repair
